One subsystem of EMBL GEMs Exiguobacterium aurantiacum DSM 6208, a genome-scale metabolic model of Exiguobacterium aurantiacum DSM 6208: 6 reactions and 7 genes.
The model file names no subsystems; reactions are grouped by the subsystem or pathway that their identifiers have in BiGG, VMH, KEGG or MetaCyc, so a group may be only a fragment of its pathway.

- L-Alanine <-> D-Alanine in the cytosol. Alanine racemase (EC 5.1.1.1), encoded by WP_029333755.1 or WP_029336033.1.
- 2-Oxoglutarate + L-Alanine <-> L-Glutamate + Pyruvate in the cytosol. L-alanine transaminase (EC 2.6.1.2), encoded by WP_024371300.1.
- 2-Oxoglutarate + L-Aspartate <-> L-Glutamate + Oxaloacetate in the cytosol. Aspartate transaminase (EC 2.6.1.1), encoded by WP_029335289.1.
- L-Asparagine + H2O -> L-Aspartate + Ammonium in the cytosol. L-asparaginase (EC 3.5.1.38), encoded by WP_029335341.1.
- L-Aspartate + ATP + Ammonium -> AMP + L-Asparagine + H+ + Diphosphate in the cytosol. Asparagine synthetase (EC 6.3.1.1), encoded by WP_024371675.1.
- L-Aspartate + H2O + O2 -> Hydrogen peroxide + Ammonium + Oxaloacetate in the cytosol. L-aspartate oxidase (EC 1.4.3.2), encoded by WP_029335596.1.

Subsystem: Alanine and Aspartate Metabolism